Pathway: 2-Oxocarboxylic acid metabolism - Peribacillus asahii
KEGG pathway pasa01210
Organism: Peribacillus asahii (Prokaryotes > Bacteria > Bacilli > Peribacillus)
Genes are placed on KEGG's reference pathway by orthology. The organism may not use every step.
Class: Pathway map

2-Oxocarboxylic acids, also called 2-oxo acids and alpha-keto acids, are the most elementary set of metabolites that includes pyruvate (2-oxopropanoate), 2-oxobutanoate, oxaloacetate (2-oxosuccinate) and 2-oxoglutarate. This diagram illustrates the architecture of chain extension and modification reaction modules for 2-oxocarboxylic acids. The chain extension module RM001 is a tricarboxylic pathway where acetyl-CoA derived carbon is used to extend the chain length by one. The chain modification modules RM002 (including RM032) and RM033, together with a reductive amination step (RC00006 or RC00036), generate basic and branched-chain amino acids, respectively. The modification module RM030 is used in the biosynthesis of glucosinolates, a class of plant secondary metabolites, for conversion to oxime followed by addition of thio-glucose moiety. Furthermore, the chain extension from 2-oxoadipate to 2-oxosuberate is followed by coenzyme B biosynthesis in methonogenic archaea.

Valine/isoleucine biosynthesis, pyruvate => valine / 2-oxobutanoate => isoleucine (module M00019, complete in this genome)
(1) Pyruvate => (S)-2-Acetolactate. (S)-2-Acetolactate + CO2 <=> 2 Pyruvate (R00226, EC 2.2.1.6). Catalysed by acetolactate synthase I/II/III large subunit: BAOM_0482, BAOM_1782, BAOM_1788, BAOM_2064, BAOM_4014; acetolactate synthase I/III small subunit: BAOM_4013.
(2) (S)-2-Acetolactate <=> 3-Hydroxy-3-methyl-2-oxobutanoic acid (R05071, EC 1.1.1.86). Catalysed by ketol-acid reductoisomerase: ilvC (BAOM_4012).
(3) 3-Hydroxy-3-methyl-2-oxobutanoic acid => (R)-2,3-Dihydroxy-3-methylbutanoate. (R)-2,3-Dihydroxy-3-methylbutanoate + NADP+ <=> 3-Hydroxy-3-methyl-2-oxobutanoic acid + NADPH + H+ (R04440, EC 1.1.1.86). Catalysed by ketol-acid reductoisomerase: ilvC.
* Alternative to steps 2-3: (S)-2-Acetolactate => (R)-2,3-Dihydroxy-3-methylbutanoate. (R)-2,3-Dihydroxy-3-methylbutanoate + NADP+ <=> (S)-2-Acetolactate + NADPH + H+ (R04439, EC 1.1.1.86). Catalysed by ketol-acid reductoisomerase: ilvC.
(4) (R)-2,3-Dihydroxy-3-methylbutanoate => 3-Methyl-2-oxobutanoic acid. (R)-2,3-Dihydroxy-3-methylbutanoate <=> 3-Methyl-2-oxobutanoic acid + H2O (R04441, EC 4.2.1.9). Catalysed by dihydroxy-acid dehydratase: ilvD (BAOM_3377).
(5) 3-Methyl-2-oxobutanoic acid <=> L-Valine. L-Valine + 2-Oxoglutarate <=> 3-Methyl-2-oxobutanoic acid + L-Glutamate (R01214, EC 2.6.1.42). Catalysed by branched-chain amino acid aminotransferase: BAOM_2656.
(6) New starting compound: 2-Oxobutanoate => (S)-2-Aceto-2-hydroxybutanoate. Pyruvate + 2-Oxobutanoate <=> (S)-2-Aceto-2-hydroxybutanoate + CO2 (R08648, EC 2.2.1.6). Catalysed by acetolactate synthase I/II/III large subunit: BAOM_0482, BAOM_1782, BAOM_1788, BAOM_2064, BAOM_4014; acetolactate synthase I/III small subunit: BAOM_4013.
(7) (S)-2-Aceto-2-hydroxybutanoate <=> (R)-3-Hydroxy-3-methyl-2-oxopentanoate (R05069, EC 1.1.1.86). Catalysed by ketol-acid reductoisomerase: ilvC.
(8) (R)-3-Hydroxy-3-methyl-2-oxopentanoate => (R)-2,3-Dihydroxy-3-methylpentanoate. (R)-2,3-Dihydroxy-3-methylpentanoate + NADP+ <=> (R)-3-Hydroxy-3-methyl-2-oxopentanoate + NADPH + H+ (R05068, EC 1.1.1.86). Catalysed by ketol-acid reductoisomerase: ilvC.
(9) (R)-2,3-Dihydroxy-3-methylpentanoate => (S)-3-Methyl-2-oxopentanoic acid. (R)-2,3-Dihydroxy-3-methylpentanoate <=> (S)-3-Methyl-2-oxopentanoic acid + H2O (R05070, EC 4.2.1.9). Catalysed by dihydroxy-acid dehydratase: ilvD.
(10) (S)-3-Methyl-2-oxopentanoic acid <=> L-Isoleucine. L-Isoleucine + 2-Oxoglutarate <=> (S)-3-Methyl-2-oxopentanoic acid + L-Glutamate (R02199, EC 2.6.1.42). Catalysed by branched-chain amino acid aminotransferase: BAOM_2656.

Citrate cycle, first carbon oxidation, oxaloacetate => 2-oxoglutarate (module M00010, complete in this genome)
(1) Oxaloacetate + Acetyl-CoA => Citrate. Citrate + CoA <=> Acetyl-CoA + H2O + Oxaloacetate (R00351, EC 2.3.3.1, 2.3.3.5). Catalysed by citrate synthase: BAOM_4077.
(2) Citrate => Isocitrate. Citrate <=> cis-Aconitate + H2O (R01325, EC 4.2.1.3). Catalysed by aconitate hydratase: BAOM_1907. Then: Isocitrate <=> cis-Aconitate + H2O (R01900, EC 4.2.1.3). Catalysed by aconitate hydratase: BAOM_1907. Alternatively: Citrate <=> Isocitrate (R01324, EC 4.2.1.3). Catalysed by aconitate hydratase: BAOM_1907.
(3) Isocitrate => 2-Oxoglutarate. Isocitrate + NADP+ <=> Oxalosuccinate + NADPH + H+ (R01899, EC 1.1.1.42). Catalysed by isocitrate dehydrogenase: BAOM_4076. Then: Oxalosuccinate <=> 2-Oxoglutarate + CO2 (R00268, EC 1.1.1.42). Catalysed by isocitrate dehydrogenase: BAOM_4076. Alternatively: Isocitrate + NADP+ <=> 2-Oxoglutarate + CO2 + NADPH + H+ (R00267, EC 1.1.1.42). Catalysed by isocitrate dehydrogenase: BAOM_4076.

Ornithine biosynthesis, glutamate => ornithine (module M00028, complete in this genome)
(1) L-Glutamate => N-Acetyl-L-glutamate. Acetyl-CoA + L-Glutamate <=> CoA + N-Acetyl-L-glutamate (R00259, EC 2.3.1.1). Catalysed by amino-acid N-acetyltransferase: argA (BAOM_0571); glutamate N-acetyltransferase / amino-acid N-acetyltransferase: argJ (BAOM_1066).
(2) N-Acetyl-L-glutamate => N-Acetyl-L-glutamate 5-phosphate. ATP + N-Acetyl-L-glutamate <=> ADP + N-Acetyl-L-glutamate 5-phosphate (R02649, EC 2.7.2.8). Catalysed by acetylglutamate kinase: argB (BAOM_1067).
(3) N-Acetyl-L-glutamate 5-phosphate => N-Acetyl-L-glutamate 5-semialdehyde. N-Acetyl-L-glutamate 5-semialdehyde + Orthophosphate + NADP+ <=> N-Acetyl-L-glutamate 5-phosphate + NADPH + H+ (R03443, EC 1.2.1.38). Catalysed by N-acetyl-gamma-glutamyl-phosphate reductase: argC (BAOM_1065).
(4) N-Acetyl-L-glutamate 5-semialdehyde => N-Acetylornithine. N-Acetylornithine + 2-Oxoglutarate <=> N-Acetyl-L-glutamate 5-semialdehyde + L-Glutamate (R02283, EC 2.6.1.11). Catalysed by acetylornithine/N-succinyldiaminopimelate aminotransferase: BAOM_1068.
(5) N-Acetylornithine => L-Ornithine. N-Acetylornithine + H2O <=> Acetate + L-Ornithine (R00669, EC 3.5.1.16). Catalysed by acetylornithine deacetylase: argE (BAOM_3337). Alternatively: N-Acetylornithine + L-Glutamate <=> L-Ornithine + N-Acetyl-L-glutamate (R02282, EC 2.3.1.35). Catalysed by glutamate N-acetyltransferase / amino-acid N-acetyltransferase: argJ.

Leucine biosynthesis, 2-oxoisovalerate => 2-oxoisocaproate (module M00432, complete in this genome)
(1) 3-Methyl-2-oxobutanoic acid + Acetyl-CoA => alpha-Isopropylmalate. alpha-Isopropylmalate + CoA <=> Acetyl-CoA + 3-Methyl-2-oxobutanoic acid + H2O (R01213, EC 2.3.3.13). Catalysed by 2-isopropylmalate synthase: BAOM_2167, leuA (BAOM_2825), leuA (BAOM_4011).
(2) alpha-Isopropylmalate => (2R,3S)-3-Isopropylmalate. alpha-Isopropylmalate <=> 2-Isopropylmaleate + H2O (R03968, EC 4.2.1.33). Catalysed by 3-isopropylmalate/(R)-2-methylmalate dehydratase large subunit: leuC (BAOM_4009); 3-isopropylmalate/(R)-2-methylmalate dehydratase small subunit: BAOM_4008. Then: (2R,3S)-3-Isopropylmalate <=> 2-Isopropylmaleate + H2O (R04001, EC 4.2.1.33). Catalysed by 3-isopropylmalate/(R)-2-methylmalate dehydratase large subunit: leuC; 3-isopropylmalate/(R)-2-methylmalate dehydratase small subunit: BAOM_4008.
(3) (2R,3S)-3-Isopropylmalate => 4-Methyl-2-oxopentanoate. (2R,3S)-3-Isopropylmalate + NAD+ <=> (2S)-2-Isopropyl-3-oxosuccinate + NADH + H+ (R04426, EC 1.1.1.85). Catalysed by 3-isopropylmalate dehydrogenase: leuB (BAOM_4010). Then: 4-Methyl-2-oxopentanoate + CO2 <=> (2S)-2-Isopropyl-3-oxosuccinate (R01652). Non-enzymatic.

Ectoine biosynthesis, aspartate => ectoine (module M00033, partly present)
(1) L-Aspartate => 4-Phospho-L-aspartate. ATP + L-Aspartate <=> ADP + 4-Phospho-L-aspartate (R00480, EC 2.7.2.4). Catalysed by aspartate kinase: lysC (BAOM_0607), lysC (BAOM_1717), lysC (BAOM_4029).
(2) 4-Phospho-L-aspartate => L-Aspartate 4-semialdehyde. L-Aspartate 4-semialdehyde + Orthophosphate + NADP+ <=> 4-Phospho-L-aspartate + NADPH + H+ (R02291, EC 1.2.1.11). Catalysed by aspartate-semialdehyde dehydrogenase: asd (BAOM_1716).
(3) L-Aspartate 4-semialdehyde => L-2,4-Diaminobutanoate. L-Glutamate + L-Aspartate 4-semialdehyde <=> 2-Oxoglutarate + L-2,4-Diaminobutanoate (R06977, EC 2.6.1.76). Catalysed by diaminobutyrate-2-oxoglutarate transaminase: BAOM_2467.
(4) L-2,4-Diaminobutanoate => N(gamma)-Acetyldiaminobutyrate. Reaction R06978. No gene is listed for this step.
(5) N(gamma)-Acetyldiaminobutyrate => Ectoine. Reaction R06979. No gene is listed for this step.

Isoleucine biosynthesis, pyruvate => 2-oxobutanoate (module M00535, partly present)
(1) Pyruvate => (R)-2-Methylmalate. Reaction R07399. No gene is listed for this step.
(2) (R)-2-Methylmalate => 2-Methylmaleate. (R)-2-Methylmalate <=> 2-Methylmaleate + H2O (R03896, EC 4.2.1.35). Catalysed by 3-isopropylmalate/(R)-2-methylmalate dehydratase large subunit: leuC; 3-isopropylmalate/(R)-2-methylmalate dehydratase small subunit: BAOM_4008.
(3) 2-Methylmaleate => D-erythro-3-Methylmalate. 2-Methylmaleate + H2O <=> D-erythro-3-Methylmalate (R03898, EC 4.2.1.35). Catalysed by 3-isopropylmalate/(R)-2-methylmalate dehydratase large subunit: leuC; 3-isopropylmalate/(R)-2-methylmalate dehydratase small subunit: BAOM_4008.
(4) D-erythro-3-Methylmalate => 2-Oxobutanoate. 2-Oxobutanoate + CO2 + NADH + H+ <=> D-erythro-3-Methylmalate + NAD+ (R00994, EC 1.1.1.85). Catalysed by 3-isopropylmalate dehydrogenase: leuB.

Further reactions
* Links 2-Oxoglutarate + L-Phenylalanine and L-Glutamate + Phenylpyruvate. L-Phenylalanine + 2-Oxoglutarate <=> Phenylpyruvate + L-Glutamate (R00694, EC 2.6.1.1). Catalysed by aspartate aminotransferase: aspB (BAOM_3498).
* Links 2-Oxoglutarate + L-Tyrosine and L-Glutamate + 3-(4-Hydroxyphenyl)pyruvate. L-Tyrosine + 2-Oxoglutarate <=> 3-(4-Hydroxyphenyl)pyruvate + L-Glutamate (R00734, EC 2.6.1.1). Catalysed by aspartate aminotransferase: aspB.
* 2-Oxoglutarate => Succinyl-CoA. 2 Reduced ferredoxin + Succinyl-CoA + CO2 + 2 H+ <=> 2 Oxidized ferredoxin + 2-Oxoglutarate + CoA (R01197, EC 1.2.7.11, 1.2.7.3). Catalysed by 2-oxoglutarate/2-oxoacid ferredoxin oxidoreductase subunit alpha: korA (BAOM_1743); 2-oxoglutarate/2-oxoacid ferredoxin oxidoreductase subunit beta: korB (BAOM_1744).
* 2-Oxoglutarate => Succinyl-CoA. 2-Oxoglutarate + CoA + NAD+ <=> Succinyl-CoA + CO2 + NADH + H+ (R08549, EC 1.2.1.105). Catalysed by 2-oxoglutarate dehydrogenase E1 component: BAOM_3189; dihydrolipoyl dehydrogenase: BAOM_0539, BAOM_1496, BAOM_3647; 2-oxoglutarate dehydrogenase E2 component (dihydrolipoamide succinyltransferase): BAOM_3188.
* 2-Oxoadipate => Glutaryl-CoA. 2-Oxoadipate + CoA + NAD+ <=> Glutaryl-CoA + CO2 + NADH + H+ (R01933, EC 1.2.1.-). Catalysed by dihydrolipoyl dehydrogenase: BAOM_0539, BAOM_1496, BAOM_3647; 2-oxoglutarate dehydrogenase E2 component (dihydrolipoamide succinyltransferase): BAOM_3188.
* Pyruvate => Acetyl-CoA. Pyruvate + CoA + NAD+ <=> Acetyl-CoA + CO2 + NADH + H+ (R00209, EC 1.2.1.104). Catalysed by pyruvate dehydrogenase E1 component subunit alpha: BAOM_1493; pyruvate dehydrogenase E1 component subunit beta: BAOM_1494; dihydrolipoyl dehydrogenase: BAOM_0539, BAOM_1496, BAOM_3647; pyruvate dehydrogenase E2 component (dihydrolipoyllysine-residue acetyltransferase): BAOM_0538, BAOM_1495.
* Pyruvate => Acetyl-CoA. 2 Reduced ferredoxin + Acetyl-CoA + CO2 + 2 H+ <=> 2 Oxidized ferredoxin + Pyruvate + CoA (R01196, EC 1.2.7.11). Catalysed by 2-oxoglutarate/2-oxoacid ferredoxin oxidoreductase subunit alpha: korA; 2-oxoglutarate/2-oxoacid ferredoxin oxidoreductase subunit beta: korB.
* 3-Methyl-2-oxobutanoic acid => 2-Methylpropanoyl-CoA. 3-Methyl-2-oxobutanoic acid + CoA + NAD+ <=> 2-Methylpropanoyl-CoA + CO2 + NADH + H+ (R01210, EC 1.2.1.25). Catalysed by 2-oxoisovalerate dehydrogenase E1 component subunit alpha: BAOM_3646; 2-oxoisovalerate dehydrogenase E1 component subunit beta: BAOM_3645; dihydrolipoyl dehydrogenase: BAOM_0539, BAOM_1496, BAOM_3647; 2-oxoisovalerate dehydrogenase E2 component (dihydrolipoyl transacylase): BAOM_3644.
* 2-Oxobutanoate <=> (S)-2-Aminobutanoate. (S)-2-Aminobutanoate + 2-Oxoglutarate <=> 2-Oxobutanoate + L-Glutamate (R10991, EC 2.6.1.42). Catalysed by branched-chain amino acid aminotransferase: BAOM_2656.
* (S)-3-Methyl-2-oxopentanoic acid => (S)-2-Methylbutanoyl-CoA. (S)-3-Methyl-2-oxopentanoic acid + CoA + NAD+ <=> (S)-2-Methylbutanoyl-CoA + CO2 + NADH + H+ (R03171, EC 1.2.1.25). Catalysed by 2-oxoisovalerate dehydrogenase E1 component subunit alpha: BAOM_3646; 2-oxoisovalerate dehydrogenase E1 component subunit beta: BAOM_3645; dihydrolipoyl dehydrogenase: BAOM_0539, BAOM_1496, BAOM_3647; 2-oxoisovalerate dehydrogenase E2 component (dihydrolipoyl transacylase): BAOM_3644.
* Oxaloacetate <=> L-Aspartate. L-Aspartate + 2-Oxoglutarate <=> Oxaloacetate + L-Glutamate (R00355, EC 2.6.1.1). Catalysed by aspartate aminotransferase: aspB.
* alpha-Isopropylmalate => (2R,3S)-3-Isopropylmalate. (2R,3S)-3-Isopropylmalate <=> alpha-Isopropylmalate (R10170, EC 4.2.1.33). Catalysed by 3-isopropylmalate/(R)-2-methylmalate dehydratase large subunit: leuC; 3-isopropylmalate/(R)-2-methylmalate dehydratase small subunit: BAOM_4008.
* (2R,3S)-3-Isopropylmalate => 4-Methyl-2-oxopentanoate. (2R,3S)-3-Isopropylmalate + NAD+ <=> 4-Methyl-2-oxopentanoate + CO2 + NADH + H+ (R10052, EC 1.1.1.85). Catalysed by 3-isopropylmalate dehydrogenase: leuB.
* 4-Methyl-2-oxopentanoate <=> L-Leucine. L-Leucine + 2-Oxoglutarate <=> 4-Methyl-2-oxopentanoate + L-Glutamate (R01090, EC 2.6.1.42). Catalysed by branched-chain amino acid aminotransferase: BAOM_2656.
* 4-Methyl-2-oxopentanoate => 3-Methylbutanoyl-CoA. 4-Methyl-2-oxopentanoate + CoA + NAD+ <=> 3-Methylbutanoyl-CoA + CO2 + NADH + H+ (R01651, EC 1.2.1.25). Catalysed by 2-oxoisovalerate dehydrogenase E1 component subunit alpha: BAOM_3646; 2-oxoisovalerate dehydrogenase E1 component subunit beta: BAOM_3645; dihydrolipoyl dehydrogenase: BAOM_0539, BAOM_1496, BAOM_3647; 2-oxoisovalerate dehydrogenase E2 component (dihydrolipoyl transacylase): BAOM_3644.
* 2-(2'-Methylthio)ethylmalic acid <=> 3-(2'-Methylthio)ethylmalic acid (R08620, EC 4.2.1.170). Catalysed by 3-isopropylmalate/(R)-2-methylmalate dehydratase large subunit: leuC.
* Links 2-Oxo-5-methylthiopentanoic acid and Homomethionine. 2-Oxo-5-methylthiopentanoic acid + L-Amino acid <=> Homomethionine + 2-Oxo acid (R08622, EC 2.6.1.-). Catalysed by branched-chain amino acid aminotransferase: BAOM_2656.
* 2-(3'-Methylthio)propylmalic acid <=> 3-(3'-Methylthio)propylmalic acid (R08624, EC 4.2.1.170). Catalysed by 3-isopropylmalate/(R)-2-methylmalate dehydratase large subunit: leuC.
* Links 2-Oxo-6-methylthiohexanoic acid and Dihomomethionine. 2-Oxo-6-methylthiohexanoic acid + L-Amino acid <=> Dihomomethionine + 2-Oxo acid (R08626, EC 2.6.1.-). Catalysed by branched-chain amino acid aminotransferase: BAOM_2656.
* 2-(4'-Methylthio)butylmalic acid <=> 3-(4'-Methylthio)butylmalic acid (R08628, EC 4.2.1.170). Catalysed by 3-isopropylmalate/(R)-2-methylmalate dehydratase large subunit: leuC.
* 2-(5'-Methylthio)pentylmalic acid <=> 3-(5'-Methylthio)pentylmalic acid (R08634, EC 4.2.1.170). Catalysed by 3-isopropylmalate/(R)-2-methylmalate dehydratase large subunit: leuC.
* 2-(6'-Methylthio)hexylmalic acid <=> 3-(6'-Methylthio)hexylmalic acid (R08641, EC 4.2.1.170). Catalysed by 3-isopropylmalate/(R)-2-methylmalate dehydratase large subunit: leuC.
* 2-(7'-Methylthio)heptylmalic acid <=> 3-(7'-Methylthio)heptylmalic acid (R08645, EC 4.2.1.170). Catalysed by 3-isopropylmalate/(R)-2-methylmalate dehydratase large subunit: leuC.

Modules complete in this genome
* Valine/isoleucine biosynthesis, pyruvate => valine / 2-oxobutanoate => isoleucine (M00019)
* Ornithine biosynthesis, glutamate => ornithine (M00028)
* Citrate cycle, first carbon oxidation, oxaloacetate => 2-oxoglutarate (M00010)
* Citrate cycle, second carbon oxidation, 2-oxoglutarate => oxaloacetate (M00011)
* Leucine biosynthesis, 2-oxoisovalerate => 2-oxoisocaproate (M00432)
* Pyruvate oxidation, pyruvate => acetyl-CoA (M00307)
